Murein Recycling in an organism or community that the file does not name
Subsystem of SRR9220652.asm1 (Gibbons-Lab/2021_microbiome_course_data), a genome-scale metabolic model of an organism or community that the file does not name. It holds 28 reactions and 13 genes.
The model file names no subsystems; reactions are grouped by the subsystem or pathway that their identifiers have in BiGG, VMH, KEGG or MetaCyc, so a group may be only a fragment of its pathway.

1. D-alanine-D-alanine dipeptidase (ALAALAD), EC 3.4.13.22
   D-Alanyl-D-alanine + H2O → 2 D-Alanine  (cytosol)
   Genes: k141_110_11 or k141_15_35

2. L-alanyl-gamma-L-glutamate peptidase (LALGP), EC 3.4.13.18
   L-alanine-L-glutamate + H2O → L-Alanine + L-Glutamate  (cytosol)

3. Murein D,D-endopeptidase (murein5px4p) (periplasm) (MDDEP3pp)
   H2O + Two disacharide linked murein units, pentapeptide crosslinked tetrapeptide (A2pm->D-ala) (middle of chain) → Two linked disacharide pentapeptide and tetrapeptide murein units (uncrosslinked, middle of chain)  (periplasm)
   Genes: k141_15_35

4. Murein D,D-endopeptidase (murein4px4px4p) (periplasm) (MDDEP4pp)
   H2O + Three disacharide linked murein units (tetrapeptide crosslinked tetrapeptide (A2pm->D-ala) & tetrapeptide corsslinked tetrapeptide (A2pm->D-ala)) (middle of chain) → Three disacharide linked murein units (tetrapeptide crosslinked tetrapeptide (A2pm->D-ala), one uncrosslinked tetrapaptide) (middle of chain)  (periplasm)
   Genes: k141_15_35

5. Murein lytic transglycosylase (murein4px4p4p) (periplasm) (MLTGY4pp)
   Three disacharide linked murein units (tetrapeptide crosslinked tetrapeptide (A2pm->D-ala), one uncrosslinked tetrapaptide) (middle of chain) → N-Acetyl-D-glucosamine(anhydrous)N-Acetylmuramyl-tetrapeptide + Two disacharide linked murein units, tetrapeptide corsslinked tetrapeptide (A2pm->D-ala) (middle of chain)  (periplasm)
   Genes: k141_47_1

6. N-Acetyl-D-glucosamine(anhydrous)N-Acetylmuramyl-tetrapeptide amidase (periplasm) (AGM4PApp)
   N-Acetyl-D-glucosamine(anhydrous)N-Acetylmuramyl-tetrapeptide + H2O → L-alanine-D-glutamate-meso-2,6-diaminoheptanedioate-D-alanine + N-Acetyl-D-glucosamine(anhydrous)N-Acetylmuramic acid  (periplasm)
   Genes: k141_89_53

7. Tetrapeptide (LalaDgluMdapDala) transport via ABC system (periplasm) (4PEPTabcpp)
   L-alanine-D-glutamate-meso-2,6-diaminoheptanedioate-D-alanine [periplasm] + ATP [cytosol] + H2O [cytosol] → L-alanine-D-glutamate-meso-2,6-diaminoheptanedioate-D-alanine [cytosol] + ADP [cytosol] + H+ [cytosol] + Phosphate [cytosol]
   Genes: (k141_166_33 and k141_166_34 and k141_166_35 and k141_166_36) or (k141_166_31 and k141_166_33 and k141_166_34 and k141_166_35 and k141_166_36)

8. UDP-N-acetylmuramate:L-alanyl-gamma-D-glutamyl-meso-diaminopimelate-D-alanine ligase (UM4PL)
   L-alanine-D-glutamate-meso-2,6-diaminoheptanedioate-D-alanine + ATP + UDP-N-acetylmuramate → ADP + H+ + Phosphate + UDP-N-acetylmuramoyl-L-alanyl-D-gamma-glutamyl-meso-2,6-diaminopimelate-D-alanine  (cytosol)
   Genes: k141_149_42

9. UDP-N-acetylmuramoyl-L-alanyl-D-gamma-glutamyl-meso-2,6-diaminopimelate-D-alanine L,D-carboxypeptidase (UM4PCP)
   H2O + UDP-N-acetylmuramoyl-L-alanyl-D-gamma-glutamyl-meso-2,6-diaminopimelate-D-alanine → D-Alanine + UDP-N-acetylmuramoyl-L-alanyl-D-gamma-glutamyl-meso-2,6-diaminopimelate  (cytosol)

10. GlcNAc-anhMurNAc tetrapeptide transport in via proton symport (periplasm) (AGM4Pt2pp)
   N-Acetyl-D-glucosamine(anhydrous)N-Acetylmuramyl-tetrapeptide [periplasm] + H+ [periplasm] → N-Acetyl-D-glucosamine(anhydrous)N-Acetylmuramyl-tetrapeptide [cytosol] + H+ [cytosol]

11. N-Acetyl-D-glucosamine(anhydrous)N-Acetylmuramyl-tetrapeptide amidase (AGM4PA)
   N-Acetyl-D-glucosamine(anhydrous)N-Acetylmuramyl-tetrapeptide + H2O → L-alanine-D-glutamate-meso-2,6-diaminoheptanedioate-D-alanine + N-Acetyl-D-glucosamine(anhydrous)N-Acetylmuramic acid  (cytosol)
   Genes: k141_89_53

12. N-Acetyl-D-glucosamine(anhydrous)N-Acetylmuramyl beta -1,4-N-acetylglucosaminidase (AGMH)
   N-Acetyl-D-glucosamine(anhydrous)N-Acetylmuramic acid + H2O → N-Acetyl-D-glucosamine + 1,6-anhydrous-N-Acetylmuramate  (cytosol)

13. N-acetylglucosamine kinase (ACGAMK), EC 2.7.1.59
   N-Acetyl-D-glucosamine + ATP → N-Acetyl-D-glucosamine 6-phosphate + ADP + H+  (cytosol)
   Genes: k141_82_6

14. 1,6-anhydrous-N-Acetylmuramate kinase (ANHMK)
   1,6-anhydrous-N-Acetylmuramate + ATP + H2O → N-acetylmuramate 6-phosphate + ADP + H+  (cytosol)

15. N-Acetyl-D-glucosamine(anhydrous)N-Acetylmuramyl-tetrapeptide beta -1,4-N-acetylglucosaminidase (AGM4PH)
   N-Acetyl-D-glucosamine(anhydrous)N-Acetylmuramyl-tetrapeptide + H2O → N-Acetyl-D-glucosamine + 1,6-anhydrous-N-Acetylmuramyl-tetrapeptide  (cytosol)

16. Anhydrous-N-Acetylmuramyl-tetrapeptide amidase (AM4PA)
   1,6-anhydrous-N-Acetylmuramyl-tetrapeptide + H2O → L-alanine-D-glutamate-meso-2,6-diaminoheptanedioate-D-alanine + 1,6-anhydrous-N-Acetylmuramate  (cytosol)
   Genes: k141_89_53

17. Murein D,D-endopeptidase (murein4px4p) (periplasm) (MDDEP1pp)
   H2O + Two disacharide linked murein units, tetrapeptide corsslinked tetrapeptide (A2pm->D-ala) (middle of chain) → Two linked disacharide tetrapeptide murein units (uncrosslinked, middle of chain)  (periplasm)
   Genes: k141_15_35

18. Murein lytic transglycosylase (murein4p4p) (periplasm) (MLTGY1pp)
   Two linked disacharide tetrapeptide murein units (uncrosslinked, middle of chain) → 2 N-Acetyl-D-glucosamine(anhydrous)N-Acetylmuramyl-tetrapeptide  (periplasm)
   Genes: k141_47_1

19. Murein L,D-endopeptidase (murein5px3p) (periplasm) (MLDEP2pp)
   H2O + Two disacharide linked murein units, pentapeptide corsslinked tripeptide (A2pm->A2pm) (middle of chain) → Two linked disacharide pentapeptide and tripeptide murein units (uncrosslinked, middle of chain)  (periplasm)
   Genes: k141_150_55 or k141_48_23

20. Murein lytic transglycosylase (murein4p3p) (periplasm) (MLTGY2pp)
   Two linked disacharide tetrapeptide and tripeptide murein units (uncrosslinked, middle of chain) → N-Acetyl-D-glucosamine(anhydrous)N-Acetylmuramyl-tripeptide + N-Acetyl-D-glucosamine(anhydrous)N-Acetylmuramyl-tetrapeptide  (periplasm)
   Genes: k141_47_1

21. N-Acetyl-D-glucosamine(anhydrous)N-Acetylmuramyl-tripeptide amidase (periplasm) (AGM3PApp)
   N-Acetyl-D-glucosamine(anhydrous)N-Acetylmuramyl-tripeptide + H2O → L-alanine-D-glutamate-meso-2,6-diaminoheptanedioate + N-Acetyl-D-glucosamine(anhydrous)N-Acetylmuramic acid  (periplasm)
   Genes: k141_89_53

22. Tripeptide (LalaDgluMdap) transport via ABC system (periplasm) (3PEPTabcpp)
   L-alanine-D-glutamate-meso-2,6-diaminoheptanedioate [periplasm] + ATP [cytosol] + H2O [cytosol] → L-alanine-D-glutamate-meso-2,6-diaminoheptanedioate [cytosol] + ADP [cytosol] + H+ [cytosol] + Phosphate [cytosol]
   Genes: k141_166_31 and k141_166_33 and k141_166_34 and k141_166_35 and k141_166_36

23. UDP-N-acetylmuramate:L-alanyl-gamma-D-glutamyl-meso-diaminopimelate ligase (UM3PL)
   L-alanine-D-glutamate-meso-2,6-diaminoheptanedioate + ATP + UDP-N-acetylmuramate → ADP + H+ + Phosphate + UDP-N-acetylmuramoyl-L-alanyl-D-gamma-glutamyl-meso-2,6-diaminopimelate  (cytosol)
   Genes: k141_149_42

24. GlcNAc-anhMurNAc tripeptide transport in via proton symport (periplasm) (AGM3Pt2pp)
   N-Acetyl-D-glucosamine(anhydrous)N-Acetylmuramyl-tripeptide [periplasm] + H+ [periplasm] → N-Acetyl-D-glucosamine(anhydrous)N-Acetylmuramyl-tripeptide [cytosol] + H+ [cytosol]

25. N-Acetyl-D-glucosamine(anhydrous)N-Acetylmuramyl-tripeptide amidase (AGM3PA)
   N-Acetyl-D-glucosamine(anhydrous)N-Acetylmuramyl-tripeptide + H2O → L-alanine-D-glutamate-meso-2,6-diaminoheptanedioate + N-Acetyl-D-glucosamine(anhydrous)N-Acetylmuramic acid  (cytosol)
   Genes: k141_89_53

26. N-Acetyl-D-glucosamine(anhydrous)N-Acetylmuramyl-tripeptide beta -1,4-N-acetylglucosaminidase (AGM3PH)
   N-Acetyl-D-glucosamine(anhydrous)N-Acetylmuramyl-tripeptide + H2O → N-Acetyl-D-glucosamine + 1,6-anhydrous-N-Acetylmuramyl-tripeptide  (cytosol)

27. Anhydrous-N-Acetylmuramyl-tripeptide amidase (AM3PA)
   1,6-anhydrous-N-Acetylmuramyl-tripeptide + H2O → L-alanine-D-glutamate-meso-2,6-diaminoheptanedioate + 1,6-anhydrous-N-Acetylmuramate  (cytosol)
   Genes: k141_89_53

28. Murein lytic transglycosylase (murein3p3p) (periplasm) (MLTGY3pp)
   Two linked disacharide tripeptide murein units (uncrosslinked, middle of chain) → 2 N-Acetyl-D-glucosamine(anhydrous)N-Acetylmuramyl-tripeptide  (periplasm)
   Genes: k141_47_1